AGORA2 Streptococcus mutans TCI 138: Lysine metabolism
Organism: Streptococcus mutans TCI 138
11 reactions and 10 genes.

- N2-Acetyl-L-aminoadipyl-delta-phosphate + Nicotinamide adenine dinucleotide phosphate - reduced => N2-Acetyl-L-aminoadipate semialdehyde + Nicotinamide adenine dinucleotide phosphate + hydrogenphosphate in the cytosol. Lysine biosynthesis AAA pathway 2/AcetylCoA to Lysine, encoded by K77_RS0104200 or WP_002277970.1.
- 2-Oxoglutarate + N6-Acetyl-LL-2,6-diaminoheptanedioate <=> N Acetyl L 2 amino 6 oxopimelate + L-glutamate in the cytosol. Acetyl-L,L-diaminopimelate aminotransferase (EC 2.6.1.-), encoded by K77_RS0100145.
- Water + Nicotinamide adenine dinucleotide + L-saccharopinate(1-) <=> L-allysine + L-glutamate + proton + Nicotinamide adenine dinucleotide - reduced in the cytosol. N6-(L-1,3-Dicarboxypropyl)-L-lysine:NAD+ oxidoreductase, encoded by I6L88_RS03120.
- Water + Lysopine + Nicotinamide adenine dinucleotide phosphate <=> proton + L-lysine + Nicotinamide adenine dinucleotide phosphate - reduced + Pyruvate in the cytosol. N2-(D-1-carboxylethyl)-L-lysine:NADP+ oxidoreductase (L-lysine-forming), encoded by K77_RS0108385 or WP_002263447.1.
- L-Aspartate 4-semialdehyde + Pyruvate => 2,3-Dihydrodipicolinate + 2 Water + proton in the cytosol. dihydrodipicolinate synthase (EC 4.3.3.7), no gene assigned.
- 2,3-Dihydrodipicolinate + proton + Nicotinamide adenine dinucleotide phosphate - reduced => Nicotinamide adenine dinucleotide phosphate + 2,3,4,5-Tetrahydrodipicolinate in the cytosol. dihydrodipicolinate reductase (NADPH) (EC 1.3.1.26), encoded by WP_002277616.1.
- Water + proton + 2,3,4,5-Tetrahydrodipicolinate => L-2-Amino-6-oxopimelate in the cytosol. 2,3,4,5-Tetrahydrodipicolinate conversion to L-2-Amino-6-oxopimelate (spontaneous), no gene assigned.
- L-2-Amino-6-oxopimelate => Water + proton + 2,3,4,5-Tetrahydrodipicolinate in the cytosol. L-2-Amino-6-oxopimelate conversion to 2,3,4,5-Tetrahydrodipicolinate (spontaneous), no gene assigned.
- Nicotinamide adenine dinucleotide + 2,3,4,5-Tetrahydrodipicolinate <=> 2,3-Dihydrodipicolinate + proton + Nicotinamide adenine dinucleotide - reduced in the cytosol. 2,3,4,5-Tetrahydrodipicolinate:NAD+ oxidoreductase, encoded by WP_002277616.1.
- Water + N6-Acetyl-LL-2,6-diaminoheptanedioate => LL-2,6-Diaminoheptanedioate + Acetate in the cytosol. N-acetyl-L,L-diaminopimelate deacetylase irreversible, encoded by K77_RS0101280.
- meso-2,6-Diaminoheptanedioate + proton => Carbon dioxide + L-lysine in the cytosol. diaminopimelate decarboxylase (EC 4.1.1.20), encoded by K77_RS0107335 or WP_002262554.1.